One subsystem of LPlantarum (Anna-cell/mimeco), a genome-scale metabolic model of an organism or community that the file does not name: 14 reactions and 1 gene.

1. ATP:1,2-diacylglycerol 3-phosphotransferase, EC 2.7.1.107
   ATP + 1,2-Diacyl-sn-glycerol ⇌ ADP + 1,2-diacyl-sn-glycerol 3-phosphate  (cytosol)
   Genes: WP_089178246.1

2. diacylglycerol kinase (n-C12:0), EC 2.7.1.107
   ATP + 1,2-Diacyl-sn-glycerol didodecanoyl → ADP + 1,2-didodecanoyl-sn-glycerol 3-phosphate  (cytosol)
   Genes: WP_089178246.1

3. diacylglycerol kinase (n-C14:0), EC 2.7.1.107
   ATP + 1,2-Diacyl-sn-glycerol ditetradecanoyl → ADP + 1,2-ditetradecanoyl-sn-glycerol 3-phosphate  (cytosol)
   Genes: WP_089178246.1

4. diacylglycerol kinase (n-C14:1), EC 2.7.1.107
   ATP + 1,2-Diacyl-sn-glycerol ditetradec-7-enoyl → ADP + 1,2-ditetradec-7-enoyl-sn-glycerol 3-phosphate  (cytosol)
   Genes: WP_089178246.1

5. diacylglycerol kinase (n-C16:0), EC 2.7.1.107
   ATP + 1,2-Diacyl-sn-glycerol dihexadecanoyl → ADP + 1,2-dihexadecanoyl-sn-glycerol 3-phosphate  (cytosol)
   Genes: WP_089178246.1

6. diacylglycerol kinase (n-C16:1), EC 2.7.1.107
   ATP + 1,2-Diacyl-sn-glycerol dihexadec-9-enoyl → ADP + 1,2-dihexadec-9-enoyl-sn-glycerol 3-phosphate  (cytosol)
   Genes: WP_089178246.1

7. diacylglycerol kinase (n-C18:0), EC 2.7.1.107
   ATP + 1,2-Diacyl-sn-glycerol dioctadecanoyl → ADP + 1,2-dioctadecanoyl-sn-glycerol 3-phosphate  (cytosol)
   Genes: WP_089178246.1

8. diacylglycerol kinase (n-C18:1), EC 2.7.1.107
   ATP + 1,2-Diacyl-sn-glycerol dioctadec-11-enoyl → ADP + 1,2-dioctadec-11-enoyl-sn-glycerol 3-phosphate  (cytosol)
   Genes: WP_089178246.1

9. isoheptadecanoyl-Diacylglycerol kinase, EC 2.7.1.107
   ATP + 1,2-Diisoheptadecanoyl-sn-glycerol → ADP + 1,2-diisoheptadecanoyl-sn-glycerol 3-phosphate  (cytosol)
   Genes: WP_089178246.1

10. anteisoheptadecanoyl-Diacylglycerol kinase, EC 2.7.1.107
   ATP + 1,2-Dianteisoheptadecanoyl-sn-glycerol → ADP + 1,2-dianteisoheptadecanoyl-sn-glycerol 3-phosphate  (cytosol)
   Genes: WP_089178246.1

11. isotetradecanoyl-Diacylglycerol kinase, EC 2.7.1.107
   ATP + 1,2-Diisotetradecanoyl-sn-glycerol → ADP + 1,2-diisotetradecanoyl-sn-glycerol 3-phosphate  (cytosol)
   Genes: WP_089178246.1

12. isopentadecanoyl-Diacylglycerol kinase, EC 2.7.1.107
   ATP + 1,2-Diisopentadecanoyl-sn-glycerol → ADP + 1,2-diisopentadecanoyl-sn-glycerol 3-phosphate  (cytosol)
   Genes: WP_089178246.1

13. anteisopentadecanoyl-Diacylglycerol kinase, EC 2.7.1.107
   ATP + 1,2-Dianteisopentadecanoyl-sn-glycerol → ADP + 1,2-dianteisopentadecanoyl-sn-glycerol 3-phosphate  (cytosol)
   Genes: WP_089178246.1

14. isohexadecanoyl-Diacylglycerol kinase, EC 2.7.1.107
   ATP + 1,2-Diisohexadecanoyl-sn-glycerol → ADP + 1,2-diisohexadecanoyl-sn-glycerol 3-phosphate  (cytosol)
   Genes: WP_089178246.1

Subsystem: phosphatidate metabolism, as a signaling molecule